# Fatty acid metabolism - Bdellovibrio bacteriovorus W
KEGG pathway bbw01212
Organism: Bdellovibrio bacteriovorus W (Prokaryotes > Bacteria > Bdellovibrionota > Bdellovibrio)
The steps and any description are KEGG's general ones. This genome's genes are matched to them by orthology.
Class: Pathway map

[beta-Oxidation (module M00087, complete in this genome)]
1) Palmitoyl-CoA => trans-Hexadec-2-enoyl-CoA. Palmitoyl-CoA + FAD <=> trans-Hexadec-2-enoyl-CoA + FADH2 (R01279, EC 1.3.99.-). Catalysed by acyl-CoA dehydrogenase: fadE (BDW_08020).
2) trans-Hexadec-2-enoyl-CoA <=> (S)-3-Hydroxyhexadecanoyl-CoA. (S)-3-Hydroxyhexadecanoyl-CoA <=> trans-Hexadec-2-enoyl-CoA + H2O (R04738, EC 4.2.1.17). Catalysed by 3-hydroxyacyl-CoA dehydrogenase / enoyl-CoA hydratase / 3-hydroxybutyryl-CoA epimerase: BDW_06800.
3) (S)-3-Hydroxyhexadecanoyl-CoA <=> 3-Oxopalmitoyl-CoA. (S)-3-Hydroxyhexadecanoyl-CoA + NAD+ <=> 3-Oxopalmitoyl-CoA + NADH + H+ (R04737, EC 1.1.1.35). Catalysed by 3-hydroxyacyl-CoA dehydrogenase / enoyl-CoA hydratase / 3-hydroxybutyryl-CoA epimerase: BDW_06800.
4) 3-Oxopalmitoyl-CoA <=> Tetradecanoyl-CoA + Acetyl-CoA. Tetradecanoyl-CoA + Acetyl-CoA <=> CoA + 3-Oxopalmitoyl-CoA (R03991, EC 2.3.1.16). Catalysed by acetyl-CoA acyltransferase: BDW_06795.
5) Tetradecanoyl-CoA => trans-Tetradec-2-enoyl-CoA. Tetradecanoyl-CoA + FAD <=> trans-Tetradec-2-enoyl-CoA + FADH2 (R03990, EC 1.3.99.-). Catalysed by acyl-CoA dehydrogenase: fadE.
6) trans-Tetradec-2-enoyl-CoA <=> (S)-3-Hydroxytetradecanoyl-CoA. (S)-3-Hydroxytetradecanoyl-CoA <=> trans-Tetradec-2-enoyl-CoA + H2O (R04740, EC 4.2.1.17). Catalysed by 3-hydroxyacyl-CoA dehydrogenase / enoyl-CoA hydratase / 3-hydroxybutyryl-CoA epimerase: BDW_06800.
7) (S)-3-Hydroxytetradecanoyl-CoA <=> 3-Oxotetradecanoyl-CoA. (S)-3-Hydroxytetradecanoyl-CoA + NAD+ <=> 3-Oxotetradecanoyl-CoA + NADH (R04739, EC 1.1.1.35). Catalysed by 3-hydroxyacyl-CoA dehydrogenase / enoyl-CoA hydratase / 3-hydroxybutyryl-CoA epimerase: BDW_06800.
8) 3-Oxotetradecanoyl-CoA <=> Lauroyl-CoA + Acetyl-CoA. Lauroyl-CoA + Acetyl-CoA <=> CoA + 3-Oxotetradecanoyl-CoA (R03858, EC 2.3.1.16). Catalysed by acetyl-CoA acyltransferase: BDW_06795.
9) Lauroyl-CoA => 2-trans-Dodecenoyl-CoA. Lauroyl-CoA + FAD <=> 2-trans-Dodecenoyl-CoA + FADH2 (R03857, EC 1.3.99.-). Catalysed by acyl-CoA dehydrogenase: fadE.
10) 2-trans-Dodecenoyl-CoA <=> (S)-3-Hydroxydodecanoyl-CoA. (S)-3-Hydroxydodecanoyl-CoA <=> 2-trans-Dodecenoyl-CoA + H2O (R04170, EC 4.2.1.17). Catalysed by 3-hydroxyacyl-CoA dehydrogenase / enoyl-CoA hydratase / 3-hydroxybutyryl-CoA epimerase: BDW_06800.
11) (S)-3-Hydroxydodecanoyl-CoA <=> 3-Oxododecanoyl-CoA. (S)-3-Hydroxydodecanoyl-CoA + NAD+ <=> 3-Oxododecanoyl-CoA + NADH + H+ (R04741, EC 1.1.1.35). Catalysed by 3-hydroxyacyl-CoA dehydrogenase / enoyl-CoA hydratase / 3-hydroxybutyryl-CoA epimerase: BDW_06800.
12) 3-Oxododecanoyl-CoA <=> Decanoyl-CoA + Acetyl-CoA. Decanoyl-CoA + Acetyl-CoA <=> CoA + 3-Oxododecanoyl-CoA (R04742, EC 2.3.1.16). Catalysed by acetyl-CoA acyltransferase: BDW_06795.
13) Decanoyl-CoA => trans-Dec-2-enoyl-CoA. Decanoyl-CoA + FAD <=> trans-Dec-2-enoyl-CoA + FADH2 (R04754, EC 1.3.99.-). Catalysed by acyl-CoA dehydrogenase: fadE.
14) trans-Dec-2-enoyl-CoA <=> (S)-Hydroxydecanoyl-CoA. (S)-Hydroxydecanoyl-CoA <=> trans-Dec-2-enoyl-CoA + H2O (R04744, EC 4.2.1.17). Catalysed by 3-hydroxyacyl-CoA dehydrogenase / enoyl-CoA hydratase / 3-hydroxybutyryl-CoA epimerase: BDW_06800.
15) (S)-Hydroxydecanoyl-CoA <=> 3-Oxodecanoyl-CoA. Reaction R04743. No gene is listed for this step.
16) 3-Oxodecanoyl-CoA <=> Octanoyl-CoA + Acetyl-CoA. Octanoyl-CoA + Acetyl-CoA <=> CoA + 3-Oxodecanoyl-CoA (R03778, EC 2.3.1.16). Catalysed by acetyl-CoA acyltransferase: BDW_06795.
17) Octanoyl-CoA => trans-Oct-2-enoyl-CoA. Octanoyl-CoA + FAD <=> trans-Oct-2-enoyl-CoA + FADH2 (R03777, EC 1.3.99.-). Catalysed by acyl-CoA dehydrogenase: fadE.
18) trans-Oct-2-enoyl-CoA <=> (S)-3-Hydroxyoctanoyl-CoA. (S)-3-Hydroxyoctanoyl-CoA <=> trans-Oct-2-enoyl-CoA + H2O (R04746, EC 4.2.1.17). Catalysed by 3-hydroxyacyl-CoA dehydrogenase / enoyl-CoA hydratase / 3-hydroxybutyryl-CoA epimerase: BDW_06800.
19) (S)-3-Hydroxyoctanoyl-CoA <=> 3-Oxooctanoyl-CoA. (S)-3-Hydroxyoctanoyl-CoA + NAD+ <=> 3-Oxooctanoyl-CoA + NADH + H+ (R04745, EC 1.1.1.35). Catalysed by 3-hydroxyacyl-CoA dehydrogenase / enoyl-CoA hydratase / 3-hydroxybutyryl-CoA epimerase: BDW_06800.
20) 3-Oxooctanoyl-CoA <=> Hexanoyl-CoA + Acetyl-CoA. Hexanoyl-CoA + Acetyl-CoA <=> CoA + 3-Oxooctanoyl-CoA (R04747, EC 2.3.1.16). Catalysed by acetyl-CoA acyltransferase: BDW_06795.
21) Hexanoyl-CoA => trans-Hex-2-enoyl-CoA. Hexanoyl-CoA + FAD <=> trans-Hex-2-enoyl-CoA + FADH2 (R04751, EC 1.3.99.-). Catalysed by acyl-CoA dehydrogenase: fadE.
22) trans-Hex-2-enoyl-CoA <=> (S)-Hydroxyhexanoyl-CoA. (S)-Hydroxyhexanoyl-CoA <=> trans-Hex-2-enoyl-CoA + H2O (R04749, EC 4.2.1.17). Catalysed by 3-hydroxyacyl-CoA dehydrogenase / enoyl-CoA hydratase / 3-hydroxybutyryl-CoA epimerase: BDW_06800.
23) (S)-Hydroxyhexanoyl-CoA <=> 3-Oxohexanoyl-CoA. (S)-Hydroxyhexanoyl-CoA + NAD+ <=> 3-Oxohexanoyl-CoA + NADH + H+ (R04748, EC 1.1.1.35). Catalysed by 3-hydroxyacyl-CoA dehydrogenase / enoyl-CoA hydratase / 3-hydroxybutyryl-CoA epimerase: BDW_06800.
24) 3-Oxohexanoyl-CoA <=> Butanoyl-CoA + Acetyl-CoA. Acetyl-CoA + Butanoyl-CoA <=> CoA + 3-Oxohexanoyl-CoA (R01177, EC 2.3.1.16, 2.3.1.9). Catalysed by acetyl-CoA C-acetyltransferase: BDW_07130, BDW_07215; acetyl-CoA acyltransferase: BDW_06795.
25) Butanoyl-CoA <=> Crotonoyl-CoA. Butanoyl-CoA + FAD <=> FADH2 + Crotonoyl-CoA (R01175, EC 1.3.99.-). Catalysed by acyl-CoA dehydrogenase: fadE.
26) Crotonoyl-CoA <=> (S)-3-Hydroxybutanoyl-CoA. (S)-3-Hydroxybutanoyl-CoA <=> Crotonoyl-CoA + H2O (R03026, EC 4.2.1.17). Catalysed by 3-hydroxyacyl-CoA dehydrogenase / enoyl-CoA hydratase / 3-hydroxybutyryl-CoA epimerase: BDW_06800.
27) (S)-3-Hydroxybutanoyl-CoA <=> Acetoacetyl-CoA. (S)-3-Hydroxybutanoyl-CoA + NAD+ <=> Acetoacetyl-CoA + NADH + H+ (R01975, EC 1.1.1.35). Catalysed by 3-hydroxyacyl-CoA dehydrogenase / enoyl-CoA hydratase / 3-hydroxybutyryl-CoA epimerase: BDW_06800.
28) Acetoacetyl-CoA <=> Acetyl-CoA. 2 Acetyl-CoA <=> CoA + Acetoacetyl-CoA (R00238, EC 2.3.1.16, 2.3.1.9). Catalysed by acetyl-CoA C-acetyltransferase: BDW_07130, BDW_07215; acetyl-CoA acyltransferase: BDW_06795.

[Fatty acid biosynthesis, initiation (module M00082, partly present)]
1) Acetyl-CoA => Malonyl-CoA. ATP + Acetyl-CoA + HCO3- <=> ADP + Orthophosphate + Malonyl-CoA (R00742, EC 6.4.1.2). Catalysed by acetyl-CoA carboxylase, biotin carboxylase subunit: BDW_14185.
2) Malonyl-CoA => Malonyl-[acyl-carrier protein]. Malonyl-CoA + Acyl-carrier protein <=> CoA + Malonyl-[acyl-carrier protein] (R01626, EC 2.3.1.39). Catalysed by [acyl-carrier-protein] S-malonyltransferase: BDW_07415.
3) From the substrate of step 1: Acetyl-CoA => Acetyl-[acyl-carrier protein]. Reaction R01624. No gene is listed for this step.
4) Acetyl-[acyl-carrier protein] + Malonyl-[acyl-carrier protein] => Acetoacetyl-[acp]. Acetyl-[acyl-carrier protein] + Malonyl-[acyl-carrier protein] <=> Acetoacetyl-[acp] + CO2 + Acyl-carrier protein (R04355, EC 2.3.1.179). Catalysed by 3-oxoacyl-[acyl-carrier-protein] synthase II: BDW_07435.
* Alternative to steps 3-4: Acetyl-CoA + Malonyl-[acyl-carrier protein] => Acetoacetyl-[acp]. Acetyl-CoA + Malonyl-[acyl-carrier protein] <=> Acetoacetyl-[acp] + CoA + CO2 (R10707, EC 2.3.1.180). Catalysed by 3-oxoacyl-[acyl-carrier-protein] synthase III: BDW_07410.

[Further reactions]
* Acetoacetyl-[acp] => (3R)-3-Hydroxybutanoyl-[acyl-carrier protein]. (3R)-3-Hydroxybutanoyl-[acyl-carrier protein] + NADP+ <=> Acetoacetyl-[acp] + NADPH + H+ (R04533, EC 1.1.1.100). Catalysed by 3-oxoacyl-[acyl-carrier protein] reductase: BDW_00990, BDW_07420.
* Butyryl-[acp] + Malonyl-[acyl-carrier protein] => 3-Oxohexanoyl-[acp]. Butyryl-[acp] + Malonyl-[acyl-carrier protein] <=> 3-Oxohexanoyl-[acp] + CO2 + Acyl-carrier protein (R04952, EC 2.3.1.179). Catalysed by 3-oxoacyl-[acyl-carrier-protein] synthase II: BDW_07435.
* 3-Oxohexanoyl-[acp] => (3R)-3-Hydroxyhexanoyl-[acyl-carrier protein]. (3R)-3-Hydroxyhexanoyl-[acyl-carrier protein] + NADP+ <=> 3-Oxohexanoyl-[acp] + NADPH + H+ (R04953, EC 1.1.1.100). Catalysed by 3-oxoacyl-[acyl-carrier protein] reductase: BDW_00990, BDW_07420.
* Hexanoyl-[acp] + Malonyl-[acyl-carrier protein] => 3-Oxooctanoyl-[acp]. Hexanoyl-[acp] + Malonyl-[acyl-carrier protein] <=> 3-Oxooctanoyl-[acp] + CO2 + Acyl-carrier protein (R04957, EC 2.3.1.179). Catalysed by 3-oxoacyl-[acyl-carrier-protein] synthase II: BDW_07435.
* 3-Oxooctanoyl-[acp] => (3R)-3-Hydroxyoctanoyl-[acyl-carrier protein]. (3R)-3-Hydroxyoctanoyl-[acyl-carrier protein] + NADP+ <=> 3-Oxooctanoyl-[acp] + NADPH + H+ (R04536, EC 1.1.1.100). Catalysed by 3-oxoacyl-[acyl-carrier protein] reductase: BDW_00990, BDW_07420.
* Octanoyl-[acp] + Malonyl-[acyl-carrier protein] => 3-Oxodecanoyl-[acp]. Octanoyl-[acp] + Malonyl-[acyl-carrier protein] <=> 3-Oxodecanoyl-[acp] + CO2 + Acyl-carrier protein (R04960, EC 2.3.1.179). Catalysed by 3-oxoacyl-[acyl-carrier-protein] synthase II: BDW_07435.
* 3-Oxodecanoyl-[acp] => (3R)-3-Hydroxydecanoyl-[acyl-carrier protein]. (3R)-3-Hydroxydecanoyl-[acyl-carrier protein] + NADP+ <=> 3-Oxodecanoyl-[acp] + NADPH (R04534, EC 1.1.1.100). Catalysed by 3-oxoacyl-[acyl-carrier protein] reductase: BDW_00990, BDW_07420.
* Decanoyl-[acp] + Malonyl-[acyl-carrier protein] => 3-Oxododecanoyl-[acp]. Decanoyl-[acp] + Malonyl-[acyl-carrier protein] <=> 3-Oxododecanoyl-[acp] + CO2 + Acyl-carrier protein (R04963, EC 2.3.1.179). Catalysed by 3-oxoacyl-[acyl-carrier-protein] synthase II: BDW_07435.
* 3-Oxododecanoyl-[acp] => (3R)-3-Hydroxydodecanoyl-[acyl-carrier protein]. (3R)-3-Hydroxydodecanoyl-[acyl-carrier protein] + NADP+ <=> 3-Oxododecanoyl-[acp] + NADPH + H+ (R04964, EC 1.1.1.100). Catalysed by 3-oxoacyl-[acyl-carrier protein] reductase: BDW_00990, BDW_07420.
* Dodecanoyl-[acyl-carrier protein] + Malonyl-[acyl-carrier protein] => 3-Oxotetradecanoyl-[acp]. Dodecanoyl-[acyl-carrier protein] + Malonyl-[acyl-carrier protein] <=> 3-Oxotetradecanoyl-[acp] + CO2 + Acyl-carrier protein (R04726, EC 2.3.1.179). Catalysed by 3-oxoacyl-[acyl-carrier-protein] synthase II: BDW_07435.
* 3-Oxotetradecanoyl-[acp] => (3R)-3-Hydroxytetradecanoyl-[acyl-carrier protein]. (3R)-3-Hydroxytetradecanoyl-[acyl-carrier protein] + NADP+ <=> 3-Oxotetradecanoyl-[acp] + NADPH + H+ (R04566, EC 1.1.1.100). Catalysed by 3-oxoacyl-[acyl-carrier protein] reductase: BDW_00990, BDW_07420.
* Tetradecanoyl-[acp] + Malonyl-[acyl-carrier protein] => 3-Oxohexadecanoyl-[acp]. Tetradecanoyl-[acp] + Malonyl-[acyl-carrier protein] <=> 3-Oxohexadecanoyl-[acp] + CO2 + Acyl-carrier protein (R04968, EC 2.3.1.179). Catalysed by 3-oxoacyl-[acyl-carrier-protein] synthase II: BDW_07435.
* 3-Oxohexadecanoyl-[acp] => (3R)-3-Hydroxypalmitoyl-[acyl-carrier protein]. (3R)-3-Hydroxypalmitoyl-[acyl-carrier protein] + NADP+ <=> 3-Oxohexadecanoyl-[acp] + NADPH + H+ (R04543, EC 1.1.1.100). Catalysed by 3-oxoacyl-[acyl-carrier protein] reductase: BDW_00990, BDW_07420.
* Hexadecanoic acid => Palmitoyl-CoA. ATP + Hexadecanoic acid + CoA <=> AMP + Palmitoyl-CoA + Diphosphate (R01280, EC 6.2.1.3). Catalysed by long-chain-fatty-acid---CoA ligase: BDW_06680, BDW_11555.
* Hexadecanoyl-[acp] => 3-Oxostearoyl-[acp]. Hexadecanoyl-[acp] + Malonyl-[acyl-carrier protein] <=> 3-Oxostearoyl-[acp] + Acyl-carrier protein + CO2 (R07762, EC 2.3.1.179). Catalysed by 3-oxoacyl-[acyl-carrier-protein] synthase II: BDW_07435.
* 3-Oxostearoyl-[acp] => (3R)-3-Hydroxyoctadecanoyl-[acyl-carrier protein]. 3-Oxostearoyl-[acp] + NADPH + H+ <=> (3R)-3-Hydroxyoctadecanoyl-[acyl-carrier protein] + NADP+ (R07763, EC 1.1.1.100). Catalysed by 3-oxoacyl-[acyl-carrier protein] reductase: BDW_00990, BDW_07420.
* Links Stearoyl-CoA and Oleoyl-CoA. Stearoyl-CoA + 2 Ferrocytochrome b5 + Oxygen + 2 H+ <=> Oleoyl-CoA + 2 Ferricytochrome b5 + 2 H2O (R02222, EC 1.14.19.1). Catalysed by stearoyl-CoA desaturase (Delta-9 desaturase): BDW_11260.

[Modules complete in this genome]
* beta-Oxidation, acyl-CoA synthesis (M00086)
* beta-Oxidation (M00087)
